Cardiolipin Biosynthesis CL(18:2(9Z,12Z)/20:5(5Z,8Z,11Z,14Z,17Z)/20:5(5Z,8Z,11Z,14Z,17Z)/20:4(5Z,8Z,11Z,14Z)) (SMP0658523)

Organism: Rattus norvegicus
Category: Metabolite Pathway / Metabolic

Description
Cardiolipin (CL) is an important component of the inner mitochondrial membrane where it constitutes about 20% of the total lipid composition. It is essential for the optimal function of numerous enzymes that are involved in mitochondrial energy metabolism (Wikipedia). Cardiolipin biosynthesis occurs mainly in the mitochondria, but there also exists an alternative synthesis route for CDP-diacylglycerol that takes place in the endoplasmic reticulum. This second route may supplement this pathway. All membrane-localized enzymes are coloured dark green in the image. First, dihydroxyacetone phosphate (or glycerone phosphate) from glycolysis is used by the cytosolic enzyme glycerol-3-phosphate dehydrogenase [NAD(+)] to synthesize sn-glycerol 3-phosphate. Second, the mitochondrial outer membrane enzyme glycerol-3-phosphate acyltransferase esterifies an acyl-group to the sn-1 position of sn-glycerol 3-phosphate to form 1-acyl-sn-glycerol 3-phosphate (lysophosphatidic acid or LPA). Third, the enzyme 1-acyl-sn-glycerol-3-phosphate acyltransferase converts LPA into phosphatidic acid (PA or 1,2-diacyl-sn-glycerol 3-phosphate) by esterifying an acyl-group to the sn-2 position of the glycerol backbone. PA is then transferred to the inner mitochondrial membrane to continue cardiolipin synthesis. Fourth, magnesium-dependent phosphatidate cytidylyltransferase catalyzes the conversion of PA into CDP-diacylglycerol. Fifth, CDP-diacylglycerol--glycerol-3-phosphate 3-phosphatidyltransferase synthesizes phosphatidylglycerophosphate (PGP). Sixth, phosphatidylglycerophosphatase and protein-tyrosine phosphatase dephosphorylates PGP to form phosphatidylglycerol (PG). Last, cardiolipin synthase catalyzes the synthesis of cardiolipin by transferring a phosphatidyl group from a second CDP-diacylglycerol to PG. It requires a divalent metal cation cofactor.

References
PMID 15057822, PMID 22673903, PMID 15489334, PMID 15632090